A KEGG organism pathway
Organism: Campylobacter fetus subsp. testudinum pet-3 (Prokaryotes > Bacteria > Campylobacterota > Campylobacter)
The steps and any description are KEGG's general ones. This genome's genes are matched to them by orthology.

[Reactions]
- Succinate semialdehyde => Succinate. Succinate semialdehyde + NAD+ + H2O <=> Succinate + NADH + H+ (R00713, EC 1.2.1.16). Catalysed by succinate-semialdehyde dehydrogenase / glutarate-semialdehyde dehydrogenase: gabD (CR44_04625).
- Succinate semialdehyde => Succinate. Succinate semialdehyde + NADP+ + H2O <=> Succinate + NADPH + H+ (R00714, EC 1.2.1.16, 1.2.1.79). Catalysed by succinate-semialdehyde dehydrogenase / glutarate-semialdehyde dehydrogenase: gabD.
- L-Glutamate <=> Ammonia + 2-Oxoglutarate. L-Glutamate + NADP+ + H2O <=> 2-Oxoglutarate + Ammonia + NADPH + H+ (R00248, EC 1.4.1.13, 1.4.1.4). Catalysed by glutamate dehydrogenase (NADP+): CR44_07680; glutamate synthase (NADPH) large chain: CR44_07340; glutamate synthase (NADPH) small chain: CR44_07335.
- L-Glutamine + 2-Oxoglutarate => L-Glutamate. 2 L-Glutamate + NADP+ <=> L-Glutamine + 2-Oxoglutarate + NADPH + H+ (R00114, EC 1.4.1.13). Catalysed by glutamate synthase (NADPH) large chain: CR44_07340; glutamate synthase (NADPH) small chain: CR44_07335.
- L-Glutamate => L-Glutamine. ATP + L-Glutamate + Ammonia <=> ADP + Orthophosphate + L-Glutamine (R00253, EC 6.3.1.2). Catalysed by glutamine synthetase: CR44_05245.
- L-Glutamine => Ammonia + L-Glutamate. L-Glutamine + H2O <=> L-Glutamate + Ammonia (R00256, EC 3.5.1.2, 6.3.5.5). Catalysed by carbamoyl-phosphate synthase large subunit: carB (CR44_01640); carbamoyl-phosphate synthase small subunit: CR44_01925; phosphoribosylformylglycinamidine synthase subunit PurQ / glutaminase: CR44_04775.
- L-Glutamine => Carbamoyl phosphate. 2 ATP + L-Glutamine + HCO3- + H2O <=> 2 ADP + Orthophosphate + L-Glutamate + Carbamoyl phosphate (R00575, EC 6.3.5.5). Catalysed by carbamoyl-phosphate synthase large subunit: carB; carbamoyl-phosphate synthase small subunit: CR44_01925.
- L-Glutamine => D-Glucosamine 6-phosphate. L-Glutamine + D-Fructose 6-phosphate <=> L-Glutamate + D-Glucosamine 6-phosphate (R00768, EC 2.6.1.16). Catalysed by glutamine---fructose-6-phosphate transaminase (isomerizing): CR44_03005.
- L-Glutamine => 5-Phosphoribosylamine. 5-Phosphoribosylamine + Diphosphate + L-Glutamate <=> L-Glutamine + 5-Phospho-alpha-D-ribose 1-diphosphate + H2O (R01072, EC 2.4.2.14). Catalysed by amidophosphoribosyltransferase: CR44_01535.
- (S)-1-Pyrroline-5-carboxylate <=> L-Glutamate. (S)-1-Pyrroline-5-carboxylate + NAD+ + 2 H2O <=> L-Glutamate + NADH + H+ (R00707, EC 1.2.1.88). Catalysed by RHH-type transcriptional regulator, proline utilization regulon repressor / proline dehydrogenase / delta 1-pyrroline-5-carboxylate dehydrogenase: CR44_06145.
- (S)-1-Pyrroline-5-carboxylate <=> L-Glutamate. (S)-1-Pyrroline-5-carboxylate + NADP+ + 2 H2O <=> L-Glutamate + NADPH + H+ (R00708, EC 1.2.1.88). Catalysed by RHH-type transcriptional regulator, proline utilization regulon repressor / proline dehydrogenase / delta 1-pyrroline-5-carboxylate dehydrogenase: CR44_06145.
- L-Aspartate <=> Oxaloacetate. L-Aspartate + 2-Oxoglutarate <=> Oxaloacetate + L-Glutamate (R00355, EC 2.6.1.1). Catalysed by aspartate aminotransferase: CR44_04540.
- L-Asparagine => L-Aspartate. L-Asparagine + H2O <=> L-Aspartate + Ammonia (R00485, EC 3.5.1.1). Catalysed by L-asparaginase: ansB (CR44_05100).
- L-Aspartate => Fumarate. L-Aspartate <=> Fumarate + Ammonia (R00490, EC 4.3.1.1). Catalysed by aspartate ammonia-lyase: aspA (CR44_08105).
- L-Aspartate <=> L-Asparagine. ATP + L-Aspartate + L-Glutamine + H2O <=> AMP + Diphosphate + L-Asparagine + L-Glutamate (R00578, EC 6.3.5.4). Catalysed by asparagine synthase (glutamine-hydrolysing): CR44_07925, CR44_07960.
- L-Aspartate => N6-(1,2-Dicarboxyethyl)-AMP. GTP + IMP + L-Aspartate <=> GDP + Orthophosphate + N6-(1,2-Dicarboxyethyl)-AMP (R01135, EC 6.3.4.4). Catalysed by adenylosuccinate synthase: CR44_01905.
- N6-(1,2-Dicarboxyethyl)-AMP => Fumarate. N6-(1,2-Dicarboxyethyl)-AMP <=> Fumarate + AMP (R01083, EC 4.3.2.2). Catalysed by adenylosuccinate lyase: CR44_08930.
- L-Aspartate => N-Carbamoyl-L-aspartate. Carbamoyl phosphate + L-Aspartate <=> Orthophosphate + N-Carbamoyl-L-aspartate (R01397, EC 2.1.3.2). Catalysed by aspartate carbamoyltransferase catalytic subunit: CR44_07285.
- L-Aspartate => N-(L-Arginino)succinate. ATP + L-Citrulline + L-Aspartate <=> AMP + Diphosphate + N-(L-Arginino)succinate (R01954, EC 6.3.4.5). Catalysed by argininosuccinate synthase: CR44_04265.
- N-(L-Arginino)succinate => Fumarate. N-(L-Arginino)succinate <=> Fumarate + L-Arginine (R01086, EC 4.3.2.1). Catalysed by argininosuccinate lyase: CR44_06415.

The pathway described above: Alanine, aspartate and glutamate metabolism - Campylobacter fetus subsp. testudinum pet-3
KEGG pathway cfp00250
Class: Metabolism > Amino acid metabolism
